Glutamate metabolism in Vibrio furnissii NCTC 11218
Subsystem of AGORA2 Vibrio furnissii NCTC 11218, a genome-scale metabolic model of Vibrio furnissii NCTC 11218, version 2.01. It holds 11 reactions and 17 genes.

- D-Glutamate ⇌ L-glutamate in the cytosol. glutamate racemase (EC 5.1.1.3), encoded by 903510.3.peg.464.
- 4-Aminobutanoate + 2-Oxoglutarate ⇌ L-glutamate + Succinic semialdehyde in the cytosol. 4-aminobutyrate transaminase (EC 2.6.1.19), encoded by g.3645.peg.571 or g.3645.peg.2054 or g.3645.peg.1122.
- 2-Oxoglutarate + L-alanine ⇌ L-glutamate + Pyruvate in the cytosol. L-Alanine Transaminase (EC 2.6.1.2), no gene assigned.
- ATP + L-glutamate + Ammonium → ADP + L-glutamine + H+ + phosphate in the cytosol. Glutamine Synthetase (EC 6.3.1.2), encoded by 903510.3.peg.472.
- L-glutamine + H2O → L-glutamate + Ammonium in the cytosol. glutaminase (EC 1.4.1.13, 1.4.7.1, 3.5.1.2, 3.5.1.38, 4.3.3.6, 6.3.4.2, 6.3.5.2, 6.3.5.4, 6.3.5.5), encoded by 903510.3.peg.2965.
- L-glutamate + H+ → 4-Aminobutanoate + CO2 in the cytosol. Glutamate Decarboxylase (EC 4.1.1.15), encoded by g.3645.peg.1840.
- L-glutamate + H2O + NAD+ → 2-Oxoglutarate + H+ + NADH + Ammonium in the cytosol. glutamate dehydrogenase (NAD) (EC 1.4.1.4), encoded by 903510.3.peg.1862.
- 2 L-glutamate + NADP+ ⇌ 2-Oxoglutarate + L-glutamine + H+ + NADPH in the cytosol. L-Glutamate:NADP+ oxidoreductase (transaminating) (EC 1.4.1.13), encoded by (g.3645.peg.2366 or g.3645.peg.2405) and (g.3645.peg.2656 or g.3645.peg.2882).
- 2-Oxoglutarate + L-glutamine + H+ + NADPH → 2 L-glutamate + NADP+ in the cytosol. glutamate synthase (NADPH) (EC 1.4.1.13), encoded by 903510.3.peg.2817 or 903510.3.peg.2818 or 903510.3.peg.2819 or 903510.3.peg.2820.
- 1-Pyrroline-5-carboxylate + 2 H2O + NAD+ → L-glutamate + H+ + NADH in the cytosol. 1-pyrroline-5-carboxylate dehydrogenase (EC 1.5.1.12), encoded by g.3645.peg.3485.
- L-Glutamate 5-semialdehyde + H2O + NAD+ → L-glutamate + 2 H+ + NADH in the cytosol. 1-pyrroline-5-carboxylate dehydrogenase (EC 1.5.1.12), encoded by g.3645.peg.3485.